AGORA2 Streptococcus mitis bv 2 str F0392: Inositol phosphate metabolism
Organism: Streptococcus mitis bv 2 str F0392
6 reactions and 5 genes.

1. ATP:1D-Myo-Inositol-1, 3, 4, 6-Tetrakisphosphate 5-Phosphotransferase (HMR_6568), EC 2.7.1.140
   ATP + myo-inositol 1,3,4,6-tetrakisphosphate(8-) -> ADP + proton + myo-inositol 1,3,4,5,6-pentakisphosphate(10-)  (cytosol)
   Genes: WP_000604258.1 or HMPREF9178_RS03190

2. myo-Inositol-hexakisphosphate 6-phosphohydrolase (MINOHPPH)
   Water + myo-inositol hexakisphosphate(12-) <-> myo-inositol 1,3,4,5,6-pentakisphosphate(10-) + hydrogenphosphate  (cytosol)
   Genes: HMPREF9178_RS03905

3. Myo-Inositol 1-Phosphatase (MI1PP), EC 3.1.3.25
   Water + 1D-myo-inositol 1-phosphate(2-) -> myo-inositol + hydrogenphosphate  (cytosol)
   Genes: HMPREF9178_RS05045

4. Myo-Inositol 3-Phosphatase (MI3PP), EC 3.1.3.25
   Water + 1D-myo-inositol 3-phosphate(2-) -> myo-inositol + hydrogenphosphate  (cytosol)
   Genes: HMPREF9178_RS05045

5. Myo-Inositol 4-Phosphatase (MI4PP), EC 3.1.3.25
   Water + 1D-myo-inositol 4-phosphate(2-) -> myo-inositol + hydrogenphosphate  (cytosol)
   Genes: HMPREF9178_RS05045

6. ATP:1-phosphatidyl-1D-myo-inositol-4-phosphate 5-phosphotransferase (PMIPPT)
   ATP + 1-phosphatidyl-1D-myo-inositol 4-phosphate(3-) <-> ADP + proton + phosphatidylinositol 4,5-bisphosphate  (cytosol)
   Genes: WP_001151398.1

Genes: WP_000604258.1, HMPREF9178_RS03190, HMPREF9178_RS05045, HMPREF9178_RS03905, WP_001151398.1